Nitrogen cycle - Dyella japonica
KEGG pathway dja01310
Organism: Dyella japonica (Prokaryotes > Bacteria > other Gammaproteobacteria > Dyella)
Derived from the reference map by orthology, which does not show that the pathway is active here.
Class: Pathway map

[Dissimilatory nitrate reduction, nitrate => ammonia (module M00530, complete in this genome)]
(1) Nitrate => Nitrite. Nitrite + Acceptor + H2O <=> Nitrate + Reduced acceptor (R00798, EC 1.7.99.-). Catalysed by assimilatory nitrate reductase catalytic subunit: HY57_17760; nitrate reductase (cytochrome): HY57_15970; nitrate reductase (cytochrome), electron transfer subunit: HY57_15975. Alternatively: 2 Ferrocytochrome + Nitrate <=> 2 Ferricytochrome + Nitrite + H2O (R03071, EC 1.9.6.1). Catalysed by nitrate reductase (cytochrome): HY57_15970.
(2) Nitrite => Ammonia. Ammonia + 3 NAD+ + 2 H2O <=> Nitrite + 3 NADH + 3 H+ (R00787, EC 1.7.1.15). Catalysed by nitrite reductase (NADH) large subunit: HY57_17775; nitrite reductase (NADH) small subunit: HY57_17770.

[Denitrification, nitrate => nitrogen (module M00529, partly present)]
(1) Nitrate => Nitrite. Reaction R00798 (HY57_17760, HY57_15970, HY57_15975), as in step 1 of module M00530.
- Alternative to step 1: Nitrate => Nitrite. Reaction R03071 (HY57_15970), as in step 1 of module M00530.
(2) Nitrite => Nitric oxide. Nitric oxide + H2O + Ferricytochrome c <=> Nitrite + Ferrocytochrome c + H+ (R00783, EC 1.7.2.1). Catalysed by nitrite reductase (NO-forming): HY57_20200. Alternatively: Nitric oxide + H2O + Oxidized azurin <=> Nitrite + Reduced azurin + H+ (R00785, EC 1.7.2.1). Catalysed by nitrite reductase (NO-forming): HY57_20200.
(3) Nitric oxide => Nitrous oxide. Reaction R00294. No gene is listed for this step.
(4) Nitrous oxide => Nitrogen. Reaction R02804. No gene is listed for this step.

[Modules complete in this genome]
- Dissimilatory nitrate reduction, nitrate => ammonia (M00530)
